One subsystem of KBase model GCF_001676785.2, a genome-scale metabolic model of Brachyspira hyodysenteriae ATCC 27164: 5 reactions and 3 genes.
The model file names no subsystems; reactions are grouped by the subsystem or pathway that their identifiers have in BiGG, VMH, KEGG or MetaCyc, so a group may be only a fragment of its pathway.

- S-Adenosyl-L-methionine + S + Dethiobiotin -> L-Methionine + H+ + BIOT + 5'-Deoxyadenosine in the cytosol. Biotin synthase (EC 2.8.1.6), encoded by bioB [BHYOB78_RS01345].
- NADH + H+ + 2-C-methyl-D-erythritol2-4-cyclodiphosphate -> H2O + NAD + 1-Hydroxy-2-methyl-2-butenyl 4-diphosphate in the cytosol. 2C-methyl-D-erythritol 2,4 cyclodiphosphate dehydratase, encoded by ispG [BHYOB78_RS10140].
- ATP + L-Tyrosine + L-Cysteine + 1-deoxy-D-xylulose5-phosphate -> H2O + CO2 + PPi + AMP + L-Alanine + 2 H+ + 4-Methyl-5--2-phosphoethyl-thiazole + 4-Hydroxy-benzylalcohol in the cytosol. thiazole phosphate synthesis, encoded by BHYOB78_RS03310.
- S-Adenosyl-L-methionine + 2-Demethylmenaquinone 8 -> S-Adenosyl-homocysteine + H+ + Menaquinone 8 in the cytosol. S-adenosylmethione:2-demethylmenaquinone methyltransferase, no gene assigned.
- 3 Fumarate + ProtoporphyrinogenIX -> 3 Succinate + Protoporphyrin in the cytosol. protoporphyrinogen oxidase (anaerobic) (EC 1.3.3.4), no gene assigned.

Subsystem: Cofactor and Prosthetic Group Biosynthesis